Reactions with no subsystem in Haloquadratum walsbyi (strain DSM 16790 / HBSQ001) (part 3 of 3)
Subsystem of Path2Models BMID000000141138, a genome-scale metabolic model of Haloquadratum walsbyi (strain DSM 16790 / HBSQ001). It holds 448 reactions and 359 genes.

284. MNXR64075_i, EC 1.1.1.100
   H(+) + a cis,cis-delta11,23-3-oxo-C42:2-[acp] + NADPH <=> a cis,cis-delta11,23-3-hydroxyC42:2-[acp] + NADP(+)  (intracellular)
   Genes: MetaCyc_GJSR_1397_MONOMER or MetaCyc_GJSR_1875_MONOMER

285. MNXR23861_i, EC 1.1.1.100
   H(+) + NADPH + an acetoacetyl-[acp] <=> NADP(+) + a (R)-3-hydroxybutanoyl-[acp]  (intracellular)
   Genes: MetaCyc_GJSR_1397_MONOMER or MetaCyc_GJSR_1875_MONOMER

286. MNXR62733_i, EC 1.1.1.100
   H(+) + NADPH + 3-oxo-eicosatrienoyl-CoA <=> NADP(+) + 3-hydroxy-eicosatrienoyl-CoA  (intracellular)
   Genes: MetaCyc_GJSR_1397_MONOMER or MetaCyc_GJSR_1875_MONOMER

287. MNXR64086_i, EC 1.1.1.100
   H(+) + a cis-delta17-3-oxo-C36:1-[acp] + NADPH <=> a cis-delta17-3-hydroxyC36:1-[acp] + NADP(+)  (intracellular)

288. MNXR23864_i, EC 1.1.1.100
   H(+) + NADPH + a 3-oxo-hexanoyl-[acp] <=> an (R)-3-hydroxyhexanoyl-[acp] + NADP(+)  (intracellular)

289. MNXR20969_i, EC 1.1.1.100
   H(+) + a 3-oxo-cis-Δ9-hexadecenoyl-[acp] + NADPH <=> a 3R-hydroxy cis Δ9-hexadecenoyl-[acp] + NADP(+)  (intracellular)

290. MNXR62742_i, EC 1.1.1.100
   H(+) + NADPH + a 3-oxo-docosapentaenoyl [acp] <=> NADP(+) + 3R-hydroxy-docosapentaenoyl [acp]  (intracellular)

291. MNXR64056_i, EC 1.1.1.100
   H(+) + a cis,cis-delta7,25-3-oxo-C44:2-[acp] + NADPH <=> a cis,cis-delta7,25-3-hydroxyC44:2-[acp] + NADP(+)  (intracellular)
   Genes: MetaCyc_GJSR_1397_MONOMER or MetaCyc_GJSR_1875_MONOMER

292. MNXR64080_i, EC 1.1.1.100
   H(+) + a cis-delta5-3-oxo-C24:1-[acp] + NADPH <=> a cis-delta5-3-hydroxyC24:1-[acp] + NADP(+)  (intracellular)

293. MNXR23932_i, EC 1.1.1.100
   H(+) + a 3-oxo-stearoyl-[acp] + NADPH <=> a (R)-3-hydroxystearoyl-[acp] + NADP(+)  (intracellular)

294. MNXR64017_i, EC 1.1.1.100
   H(+) + a cis,cis-delta15,33-3-oxo-C52:2-[acp] + NADPH <=> a cis,cis-delta15,33-3-hydroxy C52:2-[acp] + NADP(+)  (intracellular)
   Genes: MetaCyc_GJSR_1397_MONOMER or MetaCyc_GJSR_1875_MONOMER

295. MNXR64024_i, EC 1.1.1.100
   H(+) + a cis,cis-delta5,23-3-oxo-C42:2-[acp] + NADPH <=> a cis,cis-delta5,23-3-hydroxyC42:2-[acp] + NADP(+)  (intracellular)
   Genes: MetaCyc_GJSR_1397_MONOMER or MetaCyc_GJSR_1875_MONOMER

296. MNXR64091_i, EC 1.1.1.100
   H(+) + a cis,cis-delta19,31-3-oxo-C50:2-[acp] + NADPH <=> a cis,cis-delta19,31-3-hydroxyC50:2-[acp] + NADP(+)  (intracellular)
   Genes: MetaCyc_GJSR_1397_MONOMER or MetaCyc_GJSR_1875_MONOMER

297. MNXR21510_i, EC 1.1.1.100
   H(+) + a 3-oxo-pimelyl-[acp] methyl ester + NADPH <=> a 3R-hydroxypimelyl-[acp] methyl ester + NADP(+)  (intracellular)

298. MNXR64040_i, EC 1.1.1.100
   H(+) + a cis,cis-delta7,19-3-oxo-C38:2-[acp] + NADPH <=> a cis,cis-delta7,19-3-hydroxyC38:2-[acp] + NADP(+)  (intracellular)
   Genes: MetaCyc_GJSR_1397_MONOMER or MetaCyc_GJSR_1875_MONOMER

299. MNXR64074_i, EC 1.1.1.100
   H(+) + a cis,cis-delta21,39-3-oxo-C58:2-[acp] + NADPH <=> a cis,cis-delta21,39-3-hydroxyC58:2-[acp] + NADP(+)  (intracellular)
   Genes: MetaCyc_GJSR_1397_MONOMER or MetaCyc_GJSR_1875_MONOMER

300. MNXR64085_i, EC 1.1.1.100
   H(+) + a cis,cis-delta11,29-3-oxo-C48:2-[acp] + NADPH <=> a cis,cis-delta11,29-3-hydroxy C48:2-[acp] + NADP(+)  (intracellular)
   Genes: MetaCyc_GJSR_1397_MONOMER or MetaCyc_GJSR_1875_MONOMER

301. MNXR20965_i, EC 1.1.1.100
   H(+) + a 3-oxo-cis-Δ7-tetradecenoyl-[acp] + NADPH <=> a 3R-hydroxy cis Δ7-tetradecenoyl-[acp] + NADP(+)  (intracellular)
   Genes: MetaCyc_GJSR_1397_MONOMER or MetaCyc_GJSR_1875_MONOMER

302. MNXR23892_i, EC 1.1.1.100
   H(+) + a 3-oxo-cis-vaccenoyl-[acp] + NADPH <=> a (R)-3-hydroxy-cis-vaccenoyl-[acp] + NADP(+)  (intracellular)

303. MNXR64031_i, EC 1.1.1.100
   H(+) + a cis,cis-delta13,25-3-oxo-C44:2-[acp] + NADPH <=> a cis,cis-delta13,25-3-hydroxyC44:2-[acp] + NADP(+)  (intracellular)
   Genes: MetaCyc_GJSR_1397_MONOMER or MetaCyc_GJSR_1875_MONOMER

304. MNXR64012_i, EC 1.1.1.100
   H(+) + a cis-delta19-3-oxo-C38:1-[acp] + NADPH <=> a cis-delta19-3-hydroxyC38:1-[acp] + NADP(+)  (intracellular)

305. MNXR64043_i, EC 1.1.1.100
   H(+) + a cis-delta21-3-oxo-C40:1-[acp] + NADPH <=> a cis-delta21-3-hydroxyC40:1-[acp] + NADP(+)  (intracellular)

306. MNXR23882_i, EC 1.1.1.100
   H(+) + NADPH + a 3-oxo-palmitoyl-[acp] <=> an (R)-3-hydroxypalmitoyl-[acp] + NADP(+)  (intracellular)

307. MNXR64021_i, EC 1.1.1.100
   H(+) + a cis-delta11-3-oxo-C30:1-[acp] + NADPH <=> a cis-delta11-3-hydroxyC30:1-[acp] + NADP(+)  (intracellular)

308. MNXR64035_i, EC 1.1.1.100
   H(+) + a cis-delta9-3-oxo-C28:1-[acp] + NADPH <=> a cis-delta9-3-hydroxyC28:1-[acp] + NADP(+)  (intracellular)

309. MNXR64079_i, EC 1.1.1.100
   H(+) + a cis,cis-delta17,29-3-oxo-C48:2-[acp] + NADPH <=> a cis,cis-delta17,29-3-hydroxyC48:2-[acp] + NADP(+)  (intracellular)
   Genes: MetaCyc_GJSR_1397_MONOMER or MetaCyc_GJSR_1875_MONOMER

310. MNXR9218_i, EC 2.1.1.195
   2 H(+) + S-adenosyl-L-homocysteine + cobalt-precorrin-6A <=> S-adenosyl-L-methionine + cobalt-precorrin-5B  (intracellular)

311. MNXR9226_i, EC 3.7.1.12
   H2O + cobalt-precorrin-5A <=> H(+) + cobalt-precorrin-5B + acetaldehyde  (intracellular)
   Genes: MetaCyc_GJSR_895_MONOMER

312. MNXR37815_i, EC 2.1.1.151
   H(+) + S-adenosyl-L-homocysteine + cobalt-precorrin-3 <=> S-adenosyl-L-methionine + cobalt-precorrin-2  (intracellular)
   Genes: MetaCyc_GJSR_897_MONOMER

313. MNXR63613_i, EC 4.99.1.3
   4 H(+) + cobalt-precorrin-2 <=> precorrin-2(7-) + Co(2+)  (intracellular)

314. MNXR4115_i, EC 2.1.1.130
   H(+) + precorrin-3A(7-) + S-adenosyl-L-homocysteine <=> S-adenosyl-L-methionine + precorrin-2(7-)  (intracellular)
   Genes: MetaCyc_GJSR_897_MONOMER

315. MNXR5286_i, EC 2.1.1.107
   H(+) + 2 S-adenosyl-L-homocysteine + precorrin-2(7-) <=> 2 S-adenosyl-L-methionine + uroporphyrinogen III(8-)  (intracellular)
   Genes: MetaCyc_GJSR_2588_MONOMER

316. MNXR36765_i, EC 2.1.1.131
   2 H(+) + precorrin-4(8-) + S-adenosyl-L-homocysteine <=> S-adenosyl-L-methionine + precorrin-3B  (intracellular)
   Genes: MetaCyc_GJSR_2143_MONOMER or MetaCyc_GJSR_2144_MONOMER

317. MNXR37816_i, EC 2.1.1.131
   H(+) + S-adenosyl-L-methionine + cobalt-precorrin-3 <=> S-adenosyl-L-homocysteine + cobalt-precorrin-4  (intracellular)
   Genes: MetaCyc_GJSR_2143_MONOMER or MetaCyc_GJSR_2144_MONOMER

318. MNXR37817_i, EC 2.1.1.133
   S-adenosyl-L-homocysteine + cobalt-precorrin-5A <=> S-adenosyl-L-methionine + cobalt-precorrin-4  (intracellular)
   Genes: MetaCyc_GJSR_896_MONOMER

319. RXN-13826
   precorrin-7: C44H52N4O14 + S-adenosyl-L-methionine <=> precorrin-8X(7-) + S-adenosyl-L-homocysteine + 2 H(+)  (intracellular)
   Genes: MetaCyc_GJSR_1386_MONOMER

320. MNXR62590_i
   H(+) + N2-dimethylguanine10 in tRNA + S-adenosyl-L-homocysteine <=> S-adenosyl-L-methionine + an N2-methylguanine10 in tRNA  (intracellular)
   Genes: MetaCyc_GJSR_2783_MONOMER

321. MNXR57538_i, EC 2.1.1.214
   H(+) + S-adenosyl-L-homocysteine + an N2-methylguanine10 in tRNA <=> S-adenosyl-L-methionine + a guanine10 in tRNA  (intracellular)

322. MNXR57535_i, EC 2.1.1.213
   2 H(+) + N2-dimethylguanine10 in tRNA + 2 S-adenosyl-L-homocysteine <=> 2 S-adenosyl-L-methionine + a guanine10 in tRNA  (intracellular)
   Genes: MetaCyc_GJSR_2783_MONOMER

323. MNXR61613_i, EC 2.7.3.9
   pyruvate + 3'-phospho-L-histidine <=> a [protein]-L-histidine + phosphoenolpyruvate  (intracellular)
   Genes: MetaCyc_GJSR_1807_MONOMER

324. MNXR19579_i, EC 2.7.13.3
   H(+) + a protein N-phospho-L-histidine + ADP <=> ATP + a [protein]-L-histidine  (intracellular)
   Genes: MetaCyc_GJSR_976_MONOMER or MetaCyc_GJSR_1133_MONOMER or MetaCyc_GJSR_1847_MONOMER or MetaCyc_GJSR_1917_MONOMER

325. MNXR62118_i, EC 2.7.1.15
   H(+) + ADP + D-ribose 5-phosphate <=> aldehydo-D-ribose + ATP  (intracellular)
   Genes: MetaCyc_GJSR_506_MONOMER

326. MNXR24255_i
   beta-D-ribose <=> aldehydo-D-ribose  (intracellular)

327. MNXR20463_i, EC 3.2.2.2
   H2O + inosine <=> aldehydo-D-ribose + hypoxanthine  (intracellular)

328. MNXR20082_i, EC 3.2.2.7
   H2O + adenosine <=> adenine + aldehydo-D-ribose  (intracellular)

329. MNXR5507_i, EC 3.2.2.-
   H2O + cytidine <=> aldehydo-D-ribose + cytosine  (intracellular)

330. MNXR24172_i, EC 3.2.2.1
   H2O + guanosine <=> aldehydo-D-ribose + guanine  (intracellular)
   Genes: MetaCyc_GJSR_1586_MONOMER

331. MNXR37246_i, EC 3.2.2.1
   H2O + purine ribonucleoside <=> aldehydo-D-ribose + purine nucleobase  (intracellular)
   Genes: MetaCyc_GJSR_1586_MONOMER

332. MNXR24171_i, EC 3.2.2.1
   H2O + xanthosine <=> aldehydo-D-ribose + 9H-xanthine  (intracellular)
   Genes: MetaCyc_GJSR_1586_MONOMER

333. ATP:3'-dephospho-CoA 5-triphosphoribosyltransferase (MNXR55961_i), EC 2.7.8.25
   adenine + 2'-(5''-triphosphoribosyl)-3'-dephospho-CoA <=> ATP + 3'-dephospho-CoA(2-)  (intracellular)
   Genes: MetaCyc_GJSR_2123_MONOMER
   KEGG R09675

334. MNXR37110_i, EC 6.3.2.17
   ATP + an N10-formyl-tetrahydrofolate + L-glutamate <=> ADP + an N10-formyl-tetrahydrofolate + phosphate  (intracellular)

335. MNXR37935_i, EC 6.3.2.17
   a 5,10-methylene-tetrahydrofolate + ATP + L-glutamate <=> a 5,10-methylene-tetrahydrofolate + ADP + phosphate  (intracellular)

336. superoxide:superoxide oxidoreductase (MNXR4893_i), EC 1.15.1.1
   2 H(+) + 2 superoxide <=> hydrogen peroxide + dioxygen  (intracellular)
   Genes: MetaCyc_GJSR_1552_MONOMER
   KEGG R00275

337. MNXR61914_i, EC 1.9.3.1
   2 H2O + 4 ferricytochrome c <=> 4 a reduced c-type cytochrome + dioxygen  (intracellular)
   Genes: MetaCyc_GJSR_615_MONOMER or MetaCyc_GJSR_650_MONOMER or MetaCyc_GJSR_1444_MONOMER

338. RXN-13421.c (MNXR61341_i), EC 1.14.99.36
   H2O + beta-carotene 15,15' epoxide <=> 15,15'-dihydroxy-beta-carotene  (intracellular)
   Genes: MetaCyc_GJSR_1473_MONOMER
   KEGG R10084

339. MNXR19200_i, EC 1.1.99.28
   beta-D-glucose + keto-D-fructose <=> D-glucono-1,5-lactone + D-glucitol  (intracellular)
   Genes: MetaCyc_GJSR_2320_MONOMER

340. MNXR22911_i, EC 4.2.1.119
   H2O + a trans-2-enoyl-CoA <=> a (3R)-3-hydroxyacyl-CoA  (intracellular)
   Genes: MetaCyc_GJSR_1402_MONOMER

341. MNXR22956_i, EC 4.2.1.17
   a cis-2-enoyl-CoA + H2O <=> a (3R)-3-hydroxyacyl-CoA  (intracellular)
   Genes: MetaCyc_GJSR_1402_MONOMER or MetaCyc_GJSR_1487_MONOMER

342. O3-Acetyl-L-serine acetate-lyase (adding hydrogen sulfide) (MNXR15376_i), EC 2.5.1.47
   2 H(+) + acetate + L-selenocysteine zwitterion <=> H(+) + O-acetyl-L-serine zwitterion + hydrogen selenide  (intracellular)
   Genes: MetaCyc_GJSR_1657_MONOMER
   KEGG R03601

343. MNXR21031_i
   (5-hydroxyindol-3-yl)acetaldehyde + L-cysteine zwitterion <=> 5-hydroxyindole thiazolidine carboxylate + H2O  (intracellular)

344. MNXR24160_i, EC 2.8.1.7
   L-cysteine zwitterion + an L-cysteine desulfurase <=> L-alanine zwitterion + an [L-cysteine desulfurase]-S-sulfanyl-L-cysteine  (intracellular)
   Genes: MetaCyc_GJSR_926_MONOMER or MetaCyc_GJSR_2562_MONOMER

345. MNXR49618_i
   an L-cysteine desulfurase + S-sulfanyl-[acceptor] <=> an [L-cysteine desulfurase]-S-sulfanyl-L-cysteine + a sulfur acceptor  (intracellular)
   Genes: MetaCyc_GJSR_926_MONOMER or MetaCyc_GJSR_2562_MONOMER

346. MNXR62633_i, EC 2.8.1.7
   H(+) + L-cysteine zwitterion + a sulfur acceptor <=> L-alanine zwitterion + S-sulfanyl-[acceptor]  (intracellular)
   Genes: MetaCyc_GJSR_926_MONOMER or MetaCyc_GJSR_2562_MONOMER

347. MNXR49832_i, EC 2.8.1.7
   L-cysteine zwitterion + a [ThiI sulfur-carrier protein]-L-cysteine <=> a [ThiI sulfur-carrier protein]-S-sulfanylcysteine + L-alanine zwitterion  (intracellular)
   Genes: MetaCyc_GJSR_926_MONOMER or MetaCyc_GJSR_2562_MONOMER

348. MNXR23192_i
   H(+) + HSO(3)(-) <=> HSO(3)(-)  (intracellular)

349. MNXR20228_i, EC 4.1.3.34
   oxaloacetate + a [citrate-lyase] (acetyl form) <=> a [citrate-lyase] (citryl form)  (intracellular)
   Genes: MetaCyc_GJSR_768_MONOMER

350. 3-isopropylmalate dehydratase (MNXR6217_i), EC 4.2.1.33
   (2S)-2-isopropylmalate(2-) <=> (2R,3S)-3-isopropylmalate(2-)  (intracellular)
   Genes: leuC [HQ2705A] or leuD [HQ2706A] or MetaCyc_GJSR_1803_MONOMER or MetaCyc_GJSR_1804_MONOMER
   KEGG R10170

351. MNXR20792_i
   (S)-4,5-dihydroxypentane-2,3-dione <=> (2S,4S)-2-methyl-2,4-dihydroxydihydrofuran-3-one  (intracellular)

352. MNXR20794_i
   H2O + (2S,4S)-2-methyl-2,4-dihydroxydihydrofuran-3-one <=> (2S,4S)-2-methyl-2,3,3,4-tetrahydroxytetrahydrofuran  (intracellular)

353. MNXR62124_i
   (S)-4,5-dihydroxypentane-2,3-dione <=> (2R,4S)-2-methyl-2,4-dihydroxydihydrofuran-3-one  (intracellular)

354. MNXR62125_i
   H2O + (2R,4S)-2-methyl-2,4-dihydroxydihydrofuran-3-one <=> (2R,4S)-2-methyltetrahydrofuran-2,3,3,4-tetrol  (intracellular)

355. MNXR37313_i
   beta-D-glucose 1-phosphate(2-) <=> alpha-D-glucose 1-phosphate(2-)  (intracellular)

356. D-Glucose-1-phosphate phosphohydrolase (MNXR33042_i), EC 3.1.3.10
   H2O + alpha-D-glucose 1-phosphate(2-) <=> D-glucopyranose + phosphate  (intracellular)
   KEGG R00304

357. MNXR62592_i, EC 2.4.1.25
   alpha-maltotriose + glucan <=> D-glucopyranose + glucan  (intracellular)
   Genes: MetaCyc_GJSR_1680_MONOMER

358. MNXR62565_i, EC 3.2.1.-
   starch + H2O <=> D-glucopyranose + linear maltodextrin + beta-maltose  (intracellular)
   Genes: MetaCyc_GJSR_1110_MONOMER

359. MNXR62566_i, EC 2.4.1.25
   linear maltodextrin + alpha-D-glucose <=> linear maltodextrin + beta-maltose  (intracellular)
   Genes: MetaCyc_GJSR_1680_MONOMER

360. MNXR61690_i, EC 3.2.1.141
   alpha,alpha-trehalose + linear maltodextrin <=> a maltooligosyl-trehalose  (intracellular)
   Genes: MetaCyc_GJSR_1110_MONOMER

361. MNXR61837_i, EC 5.4.99.15
   linear maltodextrin <=> a maltooligosyl-trehalose  (intracellular)

362. 1,4-alpha-D-Glucan:orthophosphate alpha-D-glucosyltransferase (MNXR59286_i), EC 2.4.1.1
   linear maltodextrin + phosphate <=> linear maltodextrin + alpha-D-glucose 1-phosphate(2-)  (intracellular)
   KEGG R01821, R06050

363. MNXR63227_i, EC 3.2.1.68
   H2O + glycogen <=> linear maltodextrin  (intracellular)

364. MNXR39737_i, EC 2.4.1.1
   alpha-maltotriose + alpha-D-glucose 1-phosphate(2-) <=> alpha-maltotetraose + phosphate  (intracellular)

365. MNXR39730_i, EC 2.4.1.25
   beta-D-glucose + alpha-maltotetraose <=> alpha-maltotriose + beta-maltose  (intracellular)
   Genes: MetaCyc_GJSR_1680_MONOMER

366. MNXR39733_i
   beta-D-glucose + alpha-maltoheptaose <=> alpha-maltohexaose + beta-maltose  (intracellular)
   Genes: MetaCyc_GJSR_1680_MONOMER

367. MNXR61672_i, EC 3.2.1.1
   starch + H2O <=> glucose + beta-maltose  (intracellular)
   Genes: MetaCyc_GJSR_1110_MONOMER

368. MNXR39720_i, EC 3.2.1.20
   H2O + alpha-maltotriose <=> beta-maltose + alpha-D-glucose  (intracellular)
   Genes: MetaCyc_GJSR_977_MONOMER

369. MNXR22483_i, EC 2.4.1.25
   a long-linear glucan + alpha-D-glucose <=> a short glucan  (intracellular)
   Genes: MetaCyc_GJSR_1680_MONOMER

370. MNXR22480_i, EC 3.2.1.1
   H2O + a long-linear glucan <=> a short glucan  (intracellular)
   Genes: MetaCyc_GJSR_1110_MONOMER

371. MNXR61734_i, EC 3.2.1.1, 3.2.1.98
   H2O + alpha-D-glucose <=> alpha-maltohexaose + alpha-D-glucose  (intracellular)
   Genes: MetaCyc_GJSR_1110_MONOMER

372. MNXR61869_i, EC 3.2.1.1
   H2O + alpha-D-glucose <=> alpha-maltopentaose + alpha-D-glucose  (intracellular)
   Genes: MetaCyc_GJSR_1110_MONOMER

373. MNXR14493_i, EC 3.2.1.107, 3.2.1.20, 3.2.1.22, 3.2.1.48, 3.2.1.84
   H2O + alpha-maltose <=> 2 alpha-D-glucose  (intracellular)
   Genes: MetaCyc_GJSR_977_MONOMER

374. MNXR62020_i, EC 3.2.1.20
   H2O + alpha-D-glucose <=> alpha-D-glucose + alpha-D-glucose  (intracellular)
   Genes: MetaCyc_GJSR_977_MONOMER

375. MNXR63884_i, EC 3.2.1.33
   H2O + limit dextrin <=> alpha-maltotetraose + a debranched limit dextrin  (intracellular)

376. MNXR23576_i, EC 3.2.1.3
   H2O + a debranched limit dextrin <=> beta-D-glucose  (intracellular)
   Genes: MetaCyc_GJSR_1637_MONOMER

377. MNXR19760_i, EC 3.2.1.3
   H2O + glycogen <=> beta-D-glucose + glycogen  (intracellular)
   Genes: MetaCyc_GJSR_1637_MONOMER

378. MNXR61973_i, EC 2.4.1.1
   limit dextrin + alpha-D-glucose 1-phosphate(2-) <=> glycogen + phosphate  (intracellular)

379. MNXR21943_i
   H2O + (9Z,12Z)-15,16-epoxyoctadeca-9,12-dienoate <=> (9Z,12Z)-15,16-dihydroxyoctadeca-9,12-dienoate  (intracellular)
   Genes: MetaCyc_GJSR_1873_MONOMER

380. MNXR21944_i
   (12Z,15Z)-9,10-epoxyoctadeca-12,15-dienoate + H2O <=> (12Z,15Z)-9,10-dihydroxyoctadeca-12,15-dienoate  (intracellular)
   Genes: MetaCyc_GJSR_1873_MONOMER

381. MNXR21945_i
   H2O + (9Z,15Z)-12,13-epoxy-octadeca-9,15-dienoate <=> (9Z,15Z)-12,13-dihydroxyoctadeca-9,15-dienoate  (intracellular)
   Genes: MetaCyc_GJSR_1873_MONOMER

382. MNXR63669_i, EC 2.4.1.25
   limit dextrin <=> a limit dextrin with short branches  (intracellular)
   Genes: MetaCyc_GJSR_1680_MONOMER

383. MNXR19727_i, EC 3.2.1.1, 3.2.1.133
   alpha-maltose <=> starch + H2O  (intracellular)
   Genes: MetaCyc_GJSR_1638_MONOMER

384. MNXR22478_i, EC 3.2.1.1
   starch + H2O <=> a large-branched glucan  (intracellular)
   Genes: MetaCyc_GJSR_1110_MONOMER

385. MNXR20028_i, EC 4.2.99.18
   a 3'-terminal unsaturated sugar + a 5'-phosphopolynucleotide <=> a DNA containing abasic site  (intracellular)
   Genes: MetaCyc_GJSR_166_MONOMER or MetaCyc_GJSR_582_MONOMER

386. MNXR24138_i, EC 4.2.99.18
   a DNA containing a apyrimidinic site <=> a damaged DNA pyrimidine  (intracellular)
   Genes: MetaCyc_GJSR_166_MONOMER or MetaCyc_GJSR_582_MONOMER

387. MNXR24269_i
   H2O + 2-trans,5-cis-tetradecadienoyl-CoA <=> 3-hydroxy-5-cis-tetradecenoyl-CoA  (intracellular)
   Genes: MetaCyc_GJSR_1402_MONOMER

388. MNXR61521_i, EC 2.4.1.117
   UDP + a dolichyl β-D-glucosyl phosphate <=> a dolichyl phosphate + UDP-D-glucose(2-)  (intracellular)
   Genes: MetaCyc_GJSR_267_MONOMER or MetaCyc_GJSR_521_MONOMER

389. MNXR61591_i, EC 2.4.1.83
   H(+) + a dolichyl phosphate + GDP-alpha-D-mannose <=> GDP(2-) + a dolichyl β-D-mannosyl phosphate  (intracellular)
   Genes: MetaCyc_GJSR_1792_MONOMER

390. MNXR54908_i
   H(+) + (S)-lactate + GTP <=> H(+) + (2S)-2-phospholactate + GDP(2-)  (intracellular)

391. MNXR26737_i, EC 3.4.17.13
   H2O + L-alanyl-gamma-D-glutamyl-meso-diaminopimelate-D-alanine <=> L-alanyl-gamma-D-glutamyl-meso-diaminopimelate + D-alanine zwitterion  (intracellular)
   Genes: MetaCyc_GJSR_1141_MONOMER

392. MNXR19855_i, EC 3.4.17.13
   D-alanine zwitterion + N-Acetyl-D-glucosaminyl-N-acetylmuramoyl-L-Ala-D-glutamyl-6-carboxy-L-lysine <=> N-Acetyl-D-glucosaminyl-N-acetylmuramoyl-L-Ala-D-glutamyl-6-carboxy-L-lysyl-D-alanine + H2O  (intracellular)
   Genes: MetaCyc_GJSR_1141_MONOMER

393. MNXR19648_i, EC 3.1.21.2
   an AP(apurinic or apyrimidinic) site created by glycosylic bond cleavage <=> AP site removed from DNA  (intracellular)
   Genes: MetaCyc_GJSR_442_MONOMER

394. MNXR62102_i, EC 2.5.1.17
   ATP + cob(I)yrinate a,c-diamide <=> adenosylcob(III)yrinate a,c-diamide + triphosphate(4-)  (intracellular)
   Genes: MetaCyc_GJSR_430_MONOMER

395. MNXR61873_i, EC 3.1.1.29
   H2O + N-substituted aminoacyl-tRNA <=> an N-substituted amino acid + polynucleotide  (intracellular)
   Genes: MetaCyc_GJSR_297_MONOMER

396. MNXR63853_i
   polynucleotide <=> tRNA containing 5,6-dihydrouridine  (intracellular)
   Genes: MetaCyc_GJSR_2122_MONOMER

397. MNXR62606_i, EC 3.1.1.29
   H2O + Asn-tRNA(Asn) <=> 2 H(+) + L-asparagine zwitterion + tRNA(Asn)  (intracellular)
   Genes: MetaCyc_GJSR_297_MONOMER

398. MNXR20038_i, EC 5.3.4.1
   a protein with correct disulfide bonds <=> a protein with incorrect disulfide bonds  (intracellular)
   Genes: MetaCyc_GJSR_661_MONOMER or MetaCyc_GJSR_866_MONOMER

399. MNXR11325_i, EC 2.7.8.26
   H(+) + GMP(3-) + adenosylcobalamin 5'-phosphate <=> adenosylcobinamide-GDP + alpha-ribazole 5'-phosphate(2-)  (intracellular)
   Genes: MetaCyc_GJSR_435_MONOMER

400. MNXR30633_i, EC 3.5.1.90
   H2O + adenosylcobinamide <=> 1-amino-propan-2-ol + adenosylcobyrate  (intracellular)
   Genes: MetaCyc_GJSR_431_MONOMER

401. MNXR24324_i, EC 3.1.13.1
   AMP + RNase II substrate with no poly-A tail <=> RNase II poly-A substrate mRNA  (intracellular)
   Genes: MetaCyc_GJSR_423_MONOMER

402. MNXR24137_i, EC 3.2.2.27
   uracil + an AP(apurinic or apyrimidinic) site created by glycosylic bond cleavage <=> a DNA with uracil  (intracellular)
   Genes: MetaCyc_GJSR_405_MONOMER

403. MNXR56429_i, EC 3.1.3.3
   H(+) + serine zwitterion + phosphate <=> H(+) + O-phosphonatooxyserine(2-) + H2O  (intracellular)
   Genes: MetaCyc_GJSR_46_MONOMER

404. MNXR9339_i, EC 3.1.3.73
   H2O + adenosylcobalamin 5'-phosphate <=> adenosylcobalamin + phosphate  (intracellular)

405. MNXR61653_i, EC 3.1.26.11
   H2O + a tRNA precursor <=> mature tRNA + a single-stranded oligoribonucleotide  (intracellular)
   Genes: MetaCyc_GJSR_1115_MONOMER or MetaCyc_GJSR_2032_MONOMER or MetaCyc_GJSR_2537_MONOMER

406. MNXR2316_i, EC 6.3.3.2
   (6R)-5,10-methenyltetrahydrofolate + ADP + phosphate <=> (6S)-5-formyltetrahydrofolate(2-) + ATP  (intracellular)

407. RXN-13908
   10-formyltetrahydrofolate-4a-carbinolamine: C20H21N7O8 <=> q-10-formyldihydrofolate: C20H19N7O7 + H2O  (intracellular)
   Genes: MetaCyc_GJSR_1108_MONOMER or MetaCyc_GJSR_2466_MONOMER

408. MNXR37718_i, EC 4.2.1.96
   4a-hydroxytetrahydrobiopterin <=> H2O + 7,8-dihydrobiopterin  (intracellular)
   Genes: MetaCyc_GJSR_1108_MONOMER or MetaCyc_GJSR_2466_MONOMER

409. MNXR20547_i, EC 1.5.99.11
   5-methyl-5,6,7,8-tetrahydromethanopterin + an oxidized factor F420 <=> a reduced cofactor F420 + 5,10-methylenetetrahydromethanopterin(3-)  (intracellular)
   Genes: MetaCyc_GJSR_2272_MONOMER

410. MNXR19297_i, EC 1.5.99.9
   H(+) + an oxidized factor F420 + 5,10-methylenetetrahydromethanopterin(3-) <=> a reduced cofactor F420 + 5,10-(methanylylidene)tetrahydromethanopterin(2-)  (intracellular)

411. MNXR49336_i, EC 5.2.1.8
   peptidylproline (ω = 180) <=> peptidylproline (ω = 0)  (intracellular)
   Genes: MetaCyc_GJSR_950_MONOMER or MetaCyc_GJSR_1688_MONOMER or MetaCyc_GJSR_2829_MONOMER or MetaCyc_GJSR_2236_MONOMER

412. MNXR49662_i, EC 3.2.1.4
   cellodextrin <=> cellulose + H2O  (intracellular)
   Genes: MetaCyc_GJSR_2028_MONOMER

413. MNXR48354_i, EC 5.4.99.12
   a tRNA pseudouridine38-40 <=> a tRNA uridine38-40  (intracellular)
   Genes: MetaCyc_GJSR_122_MONOMER or MetaCyc_GJSR_299_MONOMER or MetaCyc_GJSR_1865_MONOMER

414. RXN-14026
   CMP + H2O <=> cytidine + phosphate  (intracellular)
   Genes: MetaCyc_GJSR_1821_MONOMER

415. (2S)-2-Methylacyl-CoA 2-epimerase (MNXR48726_i), EC 5.1.99.4
   (2R)-2-methylacyl-CoA <=> (2S)-2-methylacyl-CoA  (intracellular)
   Genes: MetaCyc_GJSR_1013_MONOMER or MetaCyc_GJSR_1061_MONOMER
   KEGG R04729

416. RXN-14025
   UMP(2-) + H2O <=> uridine + phosphate  (intracellular)
   Genes: MetaCyc_GJSR_1821_MONOMER

417. MNXR61838_i, EC 5.99.1.3
   ATP + double-stranded DNA <=> a negatively supercoiled DNA + ADP + phosphate  (intracellular)
   Genes: MetaCyc_GJSR_1752_MONOMER or MetaCyc_GJSR_1753_MONOMER or MetaCyc_GJSR_1754_MONOMER or MetaCyc_GJSR_1755_MONOMER

418. MNXR20040_i, EC 5.99.1.2
   a negatively supercoiled DNA <=> a relaxed DNA  (intracellular)
   Genes: MetaCyc_GJSR_47_MONOMER or MetaCyc_GJSR_284_MONOMER

419. MNXR61477_i, EC 3.8.1.10, 3.8.1.2
   H2O + an (S)-2-haloacid <=> (R)-2-hydroxyacid + halide  (intracellular)
   Genes: MetaCyc_GJSR_808_MONOMER

420. MNXR21891_i, EC 3.1.4.-
   H2O + ADP ribose 1'',2''-cyclic phosphate <=> H(+) + ADP-D-ribose 1''-phosphate(4-)  (intracellular)

421. MNXR9408_i, EC 3.1.3.84
   H2O + ADP-D-ribose 1''-phosphate(4-) <=> ADP-D-ribose + phosphate  (intracellular)

422. MNXR19655_i, EC 3.1.22.4
   DNA combined with exogenous DNA to form a recombinational junction <=> resolution of recombinational junction formation of two intact strands  (intracellular)
   Genes: MetaCyc_GJSR_2827_MONOMER

423. MNXR63873_i, EC 2.7.7.-
   single-stranded DNA <=> a short RNA Segment  (intracellular)
   Genes: MetaCyc_GJSR_1817_MONOMER or MetaCyc_GJSR_2452_MONOMER or MetaCyc_GJSR_2825_MONOMER

424. MNXR63871_i
   ADP + single-stranded DNA + phosphate <=> a supercoiled duplex DNA + ATP  (intracellular)
   Genes: MetaCyc_GJSR_48_MONOMER or MetaCyc_GJSR_671_MONOMER or MetaCyc_GJSR_915_MONOMER or MetaCyc_GJSR_1166_MONOMER or MetaCyc_GJSR_2383_MONOMER or MetaCyc_GJSR_2392_MONOMER or MetaCyc_GJSR_2799_MONOMER

425. MNXR61689_i, EC 3.2.1.14
   H2O + chitin <=> chitodextrin  (intracellular)
   Genes: MetaCyc_GJSR_2732_MONOMER

426. MNXR62644_i, EC 3.2.1.14
   H2O + chitodextrin <=> beta-D-GlcpNAc-(1->4)-beta-D-GlcpNAc-(1->4)-beta-D-GlcpNAc  (intracellular)
   Genes: MetaCyc_GJSR_2732_MONOMER

427. MNXR62643_i, EC 3.2.1.14
   H2O + chitodextrin <=> N,N'-diacetylchitobiose  (intracellular)
   Genes: MetaCyc_GJSR_2732_MONOMER

428. MNXR37580_i, EC 3.2.1.-
   H2O + chitin <=> N,N'-diacetylchitobiose  (intracellular)
   Genes: MetaCyc_GJSR_2732_MONOMER

429. MNXR24206_i, EC 2.7.7.-
   an insertion sequence element IS30 <=> an insertion sequence IS30 with integrated transposon  (intracellular)
   Genes: MetaCyc_GJSR_1056_MONOMER or MetaCyc_GJSR_1406_MONOMER or MetaCyc_GJSR_1639_MONOMER or MetaCyc_GJSR_1715_MONOMER or MetaCyc_GJSR_2496_MONOMER or MetaCyc_GJSR_2497_MONOMER or MetaCyc_GJSR_2585_MONOMER or MetaCyc_GJSR_2607_MONOMER or MetaCyc_GJSR_2652_MONOMER or MetaCyc_GJSR_2653_MONOMER or MetaCyc_GJSR_2660_MONOMER or MetaCyc_GJSR_2682_MONOMER or MetaCyc_GJSR_2684_MONOMER or MetaCyc_GJSR_2685_MONOMER or MetaCyc_GJSR_2686_MONOMER or MetaCyc_GJSR_2689_MONOMER

430. MNXR38070_i, EC 3.1.6.2
   H2O + 3-β-hydroxyandrost-5-en-17-one 3-sulfate <=> 3 H(+) + dehydroepiandrosterone + sulfate  (intracellular)
   Genes: MetaCyc_GJSR_2676_MONOMER

431. aryl-sulfate sulfohydrolase (MNXR59230_i), EC 3.1.6.1
   H(+) + phenol + sulfate <=> aryl sulfate + H2O  (intracellular)
   Genes: MetaCyc_GJSR_2549_MONOMER or MetaCyc_GJSR_2661_MONOMER or MetaCyc_GJSR_2676_MONOMER or MetaCyc_GJSR_2687_MONOMER or MetaCyc_GJSR_2690_MONOMER or MetaCyc_GJSR_1519_MONOMER or MetaCyc_GJSR_1789_MONOMER or MetaCyc_GJSR_2321_MONOMER or MetaCyc_GJSR_2600_MONOMER or MetaCyc_GJSR_2671_MONOMER or MetaCyc_GJSR_2674_MONOMER
   KEGG R01243

432. Sugar-phosphate phosphohydrolase (MNXR59188_i), EC 3.1.3.23
   H2O + sugar phosphate <=> sucrose + phosphate  (intracellular)
   Genes: MetaCyc_GJSR_2498_MONOMER
   KEGG R00804

433. MNXR61929_i, EC 4.1.99.3
   cyclobutadipyrimidine <=> DNA-Adjacent-Pyrimidines  (intracellular)
   Genes: MetaCyc_GJSR_1522_MONOMER or MetaCyc_GJSR_317_MONOMER or MetaCyc_GJSR_476_MONOMER or MetaCyc_GJSR_1554_MONOMER

434. MNXR37688_i, EC 6.2.1.26
   ADP + phosphate + 4-(2'-carboxyphenyl)-4-oxobutyryl-CoA <=> CoA + 2-succinatobenzoate + ATP  (intracellular)
   Genes: MetaCyc_GJSR_1495_MONOMER

435. MNXR62033_i, EC 5.4.99.2
   (R)-methylmalonyl-CoA <=> succinyl-CoA  (intracellular)
   Genes: MetaCyc_GJSR_1389_MONOMER or MetaCyc_GJSR_1493_MONOMER

436. MNXR64196_i, EC 2.3.1.117
   H2O + (S)-2,3,4,5-tetrahydrodipicolinate(2-) + succinyl-CoA <=> CoA + L-2-succinylamino-6-oxoheptanedioate(3-)  (intracellular)
   Genes: MetaCyc_GJSR_541_MONOMER

437. MNXR9190_i, EC 5.4.99.25
   a tRNA pseudouridine55 <=> a tRNA uridine55  (intracellular)
   Genes: MetaCyc_GJSR_2204_MONOMER

438. MNXR63951_i, EC 4.2.1.17
   H2O + 2,3-dehydroadipyl-CoA <=> 3-hydroxyadipyl-CoA  (intracellular)
   Genes: MetaCyc_GJSR_1402_MONOMER or MetaCyc_GJSR_1487_MONOMER

439. MNXR24194_i, EC 5.99.1.-
   a DNA segment <=> a DNA segment in reverse orientation  (intracellular)
   Genes: MetaCyc_GJSR_2876_MONOMER or MetaCyc_GJSR_2018_MONOMER

440. MNXR62029_i, EC 4.2.1.17
   H2O + methylacrylyl-CoA <=> 3-hydroxy-2-methylpropanoyl-CoA(4-)  (intracellular)
   Genes: MetaCyc_GJSR_1402_MONOMER or MetaCyc_GJSR_1487_MONOMER

441. MNXR20666_i, EC 3.1.3.48
   H2O + a protein-L-tyrosine phosphate <=> a [protein]-L-tyrosine + phosphate  (intracellular)
   Genes: MetaCyc_GJSR_1235_MONOMER

442. MNXR19964_i, EC 3.5.1.98
   N(6)-acetyl-L-lysine zwitterion + a deacetylated histone <=> an acetylated histone  (intracellular)
   Genes: MetaCyc_GJSR_466_MONOMER

443. ATP:protein phosphotransferase (MNXR59119_i), EC 2.7.1.13, 2.7.11.1, 2.7.11.10, 2.7.11.11, 2.7.11.12, 2.7.11.13, 2.7.11.17, 2.7.11.21, 2.7.11.22, 2.7.11.24, 2.7.11.25, 2.7.11.30, 2.7.11.8, 2.7.11.9, 2.7.12.1, 2.7.12.2
   ATP + protein polypeptide chain <=> a phosphoprotein + ADP  (intracellular)
   Genes: MetaCyc_GJSR_360_MONOMER or MetaCyc_GJSR_2170_MONOMER or MetaCyc_GJSR_445_MONOMER or MetaCyc_GJSR_2110_MONOMER or MetaCyc_GJSR_2111_MONOMER
   KEGG R00162

444. MNXR24028_i, EC 1.20.4.1
   H2O + arsenite(1-) + an oxidized glutaredoxin <=> a reduced glutaredoxin + arsenate(2-)  (intracellular)
   Genes: MetaCyc_GJSR_2289_MONOMER or MetaCyc_GJSR_2774_MONOMER

445. MNXR63987_i, EC 1.17.4.-
   H2O + dADP + an oxidized NrdH glutaredoxin-like protein <=> ADP + a reduced NrdH glutaredoxin-like protein  (intracellular)

446. MNXR24365_i
   H2O + dATP + an oxidized flavodoxin <=> ATP + a reduced flavodoxin  (intracellular)

447. BIOMASS_REACTION
   glycine + L-tyrosine zwitterion + L-aspartate(1-) + L-lysinium(1+) + L-threonine zwitterion + L-isoleucine zwitterion + L-leucine zwitterion + L-valine zwitterion + L-argininium(1+) + L-asparagine zwitterion + glutamate(1-) + L-glutamine zwitterion + L-proline + L-histidine zwitterion + L-alanine zwitterion + L-serine + L-cysteine zwitterion + L-methionine zwitterion + L-phenylalanine + L-tryptophan zwitterion + AMP + GMP(3-) + CMP + UMP(2-) + dAMP + dGMP(2-) + dCMP(2-) + dTMP + glycogen + ATP => ADP + phosphate + biomass  (biomass)

448. MNXR20651_i, EC 2.7.4.1
   ATP + long chain polyphosphate <=> long chain polyphosphate + ADP  (intracellular)
   Genes: MetaCyc_GJSR_794_MONOMER